Cardiolipin Biosynthesis CL(i-13:0/a-15:0/i-16:0/22:0) (SMP0364623)

Organism: Homo sapiens
Category: Metabolite Pathway / Metabolic

Summary
Cardiolipin (CL) is an important component of the inner mitochondrial membrane where it constitutes about 20% of the total lipid composition. It is essential for the optimal function of numerous enzymes that are involved in mitochondrial energy metabolism (Wikipedia). Cardiolipin biosynthesis occurs mainly in the mitochondria, but there also exists an alternative synthesis route for CDP-diacylglycerol that takes place in the endoplasmic reticulum. This second route may supplement this pathway. All membrane-localized enzymes are coloured dark green in the image. First, dihydroxyacetone phosphate (or glycerone phosphate) from glycolysis is used by the cytosolic enzyme glycerol-3-phosphate dehydrogenase [NAD(+)] to synthesize sn-glycerol 3-phosphate. Second, the mitochondrial outer membrane enzyme glycerol-3-phosphate acyltransferase esterifies an acyl-group to the sn-1 position of sn-glycerol 3-phosphate to form 1-acyl-sn-glycerol 3-phosphate (lysophosphatidic acid or LPA). Third, the enzyme 1-acyl-sn-glycerol-3-phosphate acyltransferase converts LPA into phosphatidic acid (PA or 1,2-diacyl-sn-glycerol 3-phosphate) by esterifying an acyl-group to the sn-2 position of the glycerol backbone. PA is then transferred to the inner mitochondrial membrane to continue cardiolipin synthesis. Fourth, magnesium-dependent phosphatidate cytidylyltransferase catalyzes the conversion of PA into CDP-diacylglycerol. Fifth, CDP-diacylglycerol--glycerol-3-phosphate 3-phosphatidyltransferase synthesizes phosphatidylglycerophosphate (PGP). Sixth, phosphatidylglycerophosphatase and protein-tyrosine phosphatase dephosphorylates PGP to form phosphatidylglycerol (PG). Last, cardiolipin synthase catalyzes the synthesis of cardiolipin by transferring a phosphatidyl group from a second CDP-diacylglycerol to PG. It requires a divalent metal cation cofactor.

Reactions among these elements
1. Dihydroxyacetone phosphate + NADH => Glycerol 3-phosphate + NAD; enzyme: Glycerol-3-phosphate dehydrogenase [NAD(+)], cytoplasmic (GPD1)
2. Isotridecanoyl-CoA + Glycerol 3-phosphate => Coenzyme A + LysoPA(i-13:0/0:0); enzyme: Glycerol-3-phosphate acyltransferase (GPAM)
3. LysoPA(i-13:0/0:0) + Anteisopentadecanoyl-CoA => PA(i-13:0/a-15:0) + Coenzyme A; enzyme: 1-Acyl-sn-glycerol-3-phosphate acyltransferase epsilon (AGPAT5)
4. Cytidine triphosphate + PA(i-13:0/a-15:0) => Pyrophosphate + CDP-DG(i-13:0/a-15:0); enzyme: Phosphatidate cytidylyltransferase 2 (CDS2)
5. CDP-DG(i-13:0/a-15:0) + Glycerol 3-phosphate => PGP(i-13:0/a-15:0) + Cytidine monophosphate; enzyme: CDP-diacylglycerol--glycerol-3-phosphate 3-phosphatidyltransferase, mitochondrial (PGS1)

Proteins
Glycerol-3-phosphate dehydrogenase [NAD(+)], cytoplasmic (GPD1, P21695); 1-Acyl-sn-glycerol-3-phosphate acyltransferase epsilon (AGPAT5, Q9NUQ2); Phosphatidate cytidylyltransferase 2 (CDS2, O95674); CDP-diacylglycerol--glycerol-3-phosphate 3-phosphatidyltransferase, mitochondrial (PGS1, Q32NB8); Phosphatidylglycerophosphatase and protein-tyrosine phosphatase 1 (PTPMT1, Q8WUK0); Cardiolipin synthase (CRLS1, Q9UJA2); Glycerol-3-phosphate acyltransferase

Genes in the diagram
GPAM

Metabolites
Anteisopentadecanoyl-CoA; CDP-DG(i-13:0/a-15:0); Coenzyme A; Cytidine monophosphate; Cytidine triphosphate; Dihydroxyacetone phosphate; Glycerol 3-phosphate; Hydrogen Ion; Isotridecanoyl-CoA; LysoPA(i-13:0/0:0); NAD; NADH; PA(i-13:0/a-15:0); PG(16:0/16:0); PGP(i-13:0/a-15:0); Phosphate; Pyrophosphate; Water

References
PMID 16678169, PMID 21173190, PMID 22409430, PMID 16460752, PMID 24549054, PMID 7772607, PMID 14702039, PMID 17974005